One subsystem of Lactobacillus_mucosae (ChildrenGutMicrobialGEMs), a genome-scale metabolic model of Limosilactobacillus mucosae: 12 reactions.

1. Methylthioadenosine methylthioribohydrolase, EC 3.2.2.16
   H2O + 5-Methylthioadenosine <-> Adenine + 5-Methylthio-D-ribose  (cyrosol)

2. S-Adenosyl-L-homocysteine homocysteinylribohydrolase, EC 3.2.2.9
   H2O + S-Adenosyl-homocysteine <-> Adenine + S-Ribosylhomocysteine  (cyrosol)

3. Succinyl-CoA:L-homoserine O-succinyltransferase, EC 2.3.1.46
   Succinyl-CoA + L-Homoserine -> CoA + O-Succinyl-L-homoserine  (cyrosol)

4. O-Succinyl-L-homoserine succinate-lyase (adding cysteine), EC 2.5.1.48
   H2O + O-Succinyl-L-homoserine -> H+ + Succinate + NH3 + 2-Oxobutyrate  (cyrosol)

5. O-Acetyl-L-homoserine succinate-lyase (adding cysteine), EC 2.5.1.48
   O-Acetyl-L-homoserine + L-Cysteine <-> Acetate + Cystathionine  (cyrosol)

6. O3-Acetyl-L-serine acetate-lyase (adding hydrogen sulfide), EC 2.5.1.47
   H2S + O-Acetyl-L-serine -> H+ + Acetate + L-Cysteine  (cyrosol)

7. L-Cysteine L-homocysteine-lyase (deaminating), EC 4.1.99.1
   H2O + L-Cysteine -> H2S + NH3 + Pyruvate  (cyrosol)

8. ATP:L-methione S-adenosyltransferase, EC 2.5.1.6
   ATP + L-Methionine + H2O -> PPi + Phosphate + S-Adenosyl-L-methionine  (cyrosol)

9. S-Adenosyl-L-methionine:L-homocysteine S-methyltransferase, EC 2.1.1.10
   Homocysteine + S-Adenosyl-L-methionine -> H+ + L-Methionine + S-Adenosyl-homocysteine  (cyrosol)

10. S-Adenosyl-L-homocysteine hydrolase, EC 3.3.1.1
   H2O + S-Adenosyl-homocysteine -> Homocysteine + Adenosine  (cyrosol)
   Genes: unknown gene

11. L-methionine:oxidized-thioredoxin S-oxidoreductase, EC 1.8.4.13
   L-Methionine + H2O + trdox <-> trdrd + L-Methionine S-oxide  (cyrosol)

12. 5-Methyltetrahydrofolate:L-homocysteine S-methyltransferase, EC 2.1.1.13
   L-Methionine + Tetrahydrofolate -> Homocysteine + 5-Methyltetrahydrofolate  (cyrosol)
   Genes: unknown gene

Subsystem: Cysteine and methionine metabolism